Cardiolipin Biosynthesis CL(14:0/14:0/16:1(9Z)/20:5(5Z,8Z,11Z,14Z,17Z)) (SMP0198876)

Organism: Homo sapiens
Category: Metabolite Pathway / Metabolic

Description:
Cardiolipin (CL) is an important component of the inner mitochondrial membrane where it constitutes about 20% of the total lipid composition. It is essential for the optimal function of numerous enzymes that are involved in mitochondrial energy metabolism (Wikipedia). Cardiolipin biosynthesis occurs mainly in the mitochondria, but there also exists an alternative synthesis route for CDP-diacylglycerol that takes place in the endoplasmic reticulum. This second route may supplement this pathway. All membrane-localized enzymes are coloured dark green in the image. First, dihydroxyacetone phosphate (or glycerone phosphate) from glycolysis is used by the cytosolic enzyme glycerol-3-phosphate dehydrogenase [NAD(+)] to synthesize sn-glycerol 3-phosphate. Second, the mitochondrial outer membrane enzyme glycerol-3-phosphate acyltransferase esterifies an acyl-group to the sn-1 position of sn-glycerol 3-phosphate to form 1-acyl-sn-glycerol 3-phosphate (lysophosphatidic acid or LPA). Third, the enzyme 1-acyl-sn-glycerol-3-phosphate acyltransferase converts LPA into phosphatidic acid (PA or 1,2-diacyl-sn-glycerol 3-phosphate) by esterifying an acyl-group to the sn-2 position of the glycerol backbone. PA is then transferred to the inner mitochondrial membrane to continue cardiolipin synthesis. Fourth, magnesium-dependent phosphatidate cytidylyltransferase catalyzes the conversion of PA into CDP-diacylglycerol. Fifth, CDP-diacylglycerol--glycerol-3-phosphate 3-phosphatidyltransferase synthesizes phosphatidylglycerophosphate (PGP). Sixth, phosphatidylglycerophosphatase and protein-tyrosine phosphatase dephosphorylates PGP to form phosphatidylglycerol (PG). Last, cardiolipin synthase catalyzes the synthesis of cardiolipin by transferring a phosphatidyl group from a second CDP-diacylglycerol to PG. It requires a divalent metal cation cofactor.

Reactions among these elements:
1. Dihydroxyacetone phosphate + NADH => Glycerol 3-phosphate + NAD; enzyme: Glycerol-3-phosphate dehydrogenase [NAD(+)], cytoplasmic (GPD1)
2. CDP-DG(14:0/14:0) + Glycerol 3-phosphate => PGP(14:0/14:0) + Cytidine monophosphate; enzyme: CDP-diacylglycerol--glycerol-3-phosphate 3-phosphatidyltransferase, mitochondrial
3. Tetradecanoyl-CoA  + Glycerol 3-phosphate => Coenzyme A + LysoPA(14:0/0:0); enzyme: Glycerol-3-phosphate acyltransferase (GPAM), glycerol-3-phosphate acyltransferase
4. LysoPA(14:0/0:0) + Tetradecanoyl-CoA  => Coenzyme A + PA(14:0/14:0); enzyme: 1-Acyl-sn-glycerol-3-phosphate acyltransferase epsilon

Proteins:
Glycerol-3-phosphate dehydrogenase [NAD(+)], cytoplasmic (GPD1, P21695); 1-Acyl-sn-glycerol-3-phosphate acyltransferase epsilon (AGPAT5, Q9NUQ2); Phosphatidate cytidylyltransferase 2 (CDS2, O95674); CDP-diacylglycerol--glycerol-3-phosphate 3-phosphatidyltransferase, mitochondrial (PGS1, Q32NB8); Phosphatidylglycerophosphatase and protein-tyrosine phosphatase 1 (PTPMT1, Q8WUK0); Cardiolipin synthase (CRLS1, Q9UJA2); Glycerol-3-phosphate acyltransferase

Genes in the diagram:
GPAM

Metabolites:
CDP-DG(14:0/14:0); CDP-DG(16:1(9Z)/20:5(5Z,8Z,11Z,14Z,17Z)); CL(14:0/14:0/16:1(9Z)/20:5(5Z,8Z,11Z,14Z,17Z)); Coenzyme A; Cytidine monophosphate; Cytidine triphosphate; Dihydroxyacetone phosphate; Glycerol 3-phosphate; Hydrogen Ion; LysoPA(14:0/0:0); NAD; NADH; PA(14:0/14:0); PG(16:0/16:0); PGP(14:0/14:0); Phosphate; Pyrophosphate; Tetradecanoyl-CoA ; Water

References:
PMID 16678169, PMID 21173190, PMID 22409430, PMID 18238778, PMID 24549054, PMID 7772607, PMID 14702039, PMID 17974005